One subsystem of Path2Models BMID000000141060, a genome-scale metabolic model of Burkholderia pseudomallei (strain 668): 2 reactions and 6 genes.
The model assigns no subsystems; reactions are grouped by the KEGG pathway of their KEGG reaction, so a group may be only a fragment of its pathway. Arrows are two-way because the pipeline did not curate directions.

reaction | equation | compartment | EC | gene rule | PMID
Plasmenylethanolamine ethanolamine phosphohydrolase | H(+) + phosphoethanolamine + 1-O-(alk-1-enyl)-2-O-acylglycerol <=> 1-(alk-1-enyl)-2-acyl-sn-glycero-3-phosphoethanolamine + H2O | intracellular | 3.1.4.3 | BURPS668_0358 or BURPS668_1627 or BURPS668_1792 or BURPS668_2745 or BURPS668_A0114 or BURPS668_A1863 | -
R07384 | H(+) + 1-(alk-1-enyl)-2-acyl-sn-glycero-3-phosphoethanolamine + CMP <=> 1-O-(alk-1-enyl)-2-O-acylglycerol + CDP-ethanolamine(1-) | intracellular | 2.7.8.1 | BURPS668_0358 or BURPS668_1627 or BURPS668_1792 or BURPS668_2745 or BURPS668_A0114 or BURPS668_A1863 | -

Subsystem: Ether lipid metabolism